Glyoxylate and dicarboxylate metabolism in an organism or community that the file does not name
Subsystem of gapfilled_cpd15540_c0 (C-CoMP-STC/GEM-mit1002), a genome-scale metabolic model of an organism or community that the file does not name. It holds 14 reactions and 15 genes.
The model file names no subsystems; reactions are grouped by the subsystem or pathway that their identifiers have in BiGG, VMH, KEGG or MetaCyc, so a group may be only a fragment of its pathway.

1. (R)-Glycerate:NAD+ oxidoreductase (rxn01280_c0), EC 1.1.1.60
   NAD + Glycerate <=> NADH + H+ + Tartronate semialdehyde  (cytosol)
   Genes: 1897

2. hydroxypyruvate aldose-ketose-isomerase (rxn01015_c0), EC 5.3.1.22
   Hydroxypyruvate <=> Tartronate semialdehyde  (cytosol)
   Genes: 354

3. (R)-Glycerate:NADP+ oxidoreductase (rxn01281_c0), EC 1.1.1.60
   NADP + Glycerate <=> NADPH + H+ + Tartronate semialdehyde  (cytosol)
   Genes: 1897

4. isocitrate glyoxylate-lyase (succinate-forming) (rxn00336_c0), EC 4.1.3.1
   Isocitrate <=> Succinate + Glyoxalate  (cytosol)
   Genes: 2733

5. 4-hydroxy-2-oxoglutarate glyoxylate-lyase (pyruvate-forming) (rxn00328_c0), EC 4.1.3.16, 4.1.3.42
   4-Hydroxy-2-oxoglutarate <=> Pyruvate + Glyoxalate  (cytosol)
   Genes: (2320 or 2349) and (2320 or 2349)

6. Glycolate:NAD+ oxidoreductase (rxn00512_c0), EC 1.1.1.26, 1.1.1.29, 1.1.99.14
   NAD + Glycolate <=> NADH + Glyoxalate + H+  (cytosol)

7. Glycolate:NADP+ oxidoreductase (rxn00324_c0), EC 1.1.1.26, 1.1.1.79
   NADP + Glycolate <=> NADPH + Glyoxalate + H+  (cytosol)

8. hydrogen-peroxide:hydrogen-peroxide oxidoreductase (rxn00006_c0), EC 1.11.1.21, 1.11.1.6
   2 H2O + O2 => 2 H2O2  (cytosol)
   Genes: 3418 or 447 or 2381 or 3236 or 2428

9. 10-Formyltetrahydrofolate amidohydrolase (rxn00691_c0), EC 3.5.1.10
   H2O + 10-Formyltetrahydrofolate => Formate + H+ + Tetrahydrofolate  (cytosol)
   Genes: 387

10. Formate:NAD+ oxidoreductase (rxn00371_c0), EC 1.17.1.9, 1.2.1.2
   NAD + Formate => NADH + CO2  (cytosol)
   Genes: 1644

11. glycine synthase (rxn00908_c0), EC 1.4.4.2, 1.8.1.4, 2.1.2.10
   NAD + Glycine + Tetrahydrofolate <=> NADH + CO2 + NH3 + 5-10-Methylenetetrahydrofolate  (cytosol)

12. L-Glutamate:ferredoxin oxidoreductase (transaminating) (rxn12822_c0), EC 1.4.7.1
   2 L-Glutamate + 2 Oxidizedferredoxin <=> 2-Oxoglutarate + L-Glutamine + 2 H+ + 2 Reducedferredoxin  (cytosol)
   Genes: 2045

13. 2-Phosphoglycolate phosphohydrolase (rxn00980_c0), EC 3.1.3.18
   H2O + 2-Phosphoglycolate => Phosphate + Glycolate  (cytosol)
   Genes: 2146 or 1657

14. glycolaldehyde:NAD+ oxidoreductase (rxn00979_c0), EC 1.2.1.21
   H2O + NAD + Glycolaldehyde => NADH + 2 H+ + Glycolate  (cytosol)

Genes: 1897, 2733, 354, 3418, 447, 2381, 3236, 2428, 2320, 2349, 387, 2045, 1644, 2146, 1657